Biotin metabolism in an organism or community that the file does not name
Subsystem of HOT1A3_DRAM_genome_annotated_KO_2023_05_03_10_00_30_nogap_model_SEED_model (wosnat/HOT1A3-model), a genome-scale metabolic model of an organism or community that the file does not name. It holds 7 reactions and 5 genes.
The model file names no subsystems; reactions are grouped by the subsystem or pathway that their identifiers have in BiGG, VMH, KEGG or MetaCyc, so a group may be only a fragment of its pathway.

1. Biotin:CoA ligase (AMP-forming), EC 6.2.1.11, 6.3.4.10, 6.3.4.11
   ATP + BIOT -> PPi + Biotinyl-5-AMP  (cytosol_0)
   Genes: ACZ81_RS16965

2. Biotinyl-5'-AMP:apo-[carboxylase] ligase (AMP-forming), EC 6.3.4.10, 6.3.4.11, 6.3.4.15
   Biotinyl-5-AMP + Apo-[carboxylase] <-> AMP + H+ + Holo-[carboxylase]  (cytosol_0)
   Genes: ACZ81_RS16965

3. 6 Carboxyhexanoyl CoA L alanine C carboxyhexanoyltransferase decarboxylating, EC 2.3.1.47
   L-Alanine + H+ + Pimeloyl-CoA -> CoA + CO2 + 8-Amino-7-oxononanoate  (cytosol_0)
   Genes: ACZ81_RS06670

4. S-Adenosyl-L-methionine:8-amino-7-oxononanoate aminotransferase, EC 2.6.1.62
   S-Adenosyl-L-methionine + 8-Amino-7-oxononanoate <-> 7-8-Diaminononanoate + S-Adenosyl-4-methylthio-2-oxobutanoate  (cytosol_0)
   Genes: ACZ81_RS06660

5. 7,8-Diaminononanoate:carbon-dioxide cyclo-ligase, EC 6.3.3.3
   ATP + CO2 + 7-8-Diaminononanoate -> ADP + Phosphate + 3 H+ + Dethiobiotin  (cytosol_0)
   Genes: ACZ81_RS06680

6. pimelyl acyl carrier protein methyl ester hydrolase, EC 3.1.1.85
   H2O + O-[S-(6-methoxycarbonylhexanoyl)pantetheine-4'-phosphoryl]-L-serine(1-) residue <-> Methanol + 7-Hydroxy-7-oxoheptanoyl-[acyl-carrier protein]  (cytosol_0)
   Genes: ACZ81_RS19470

7. RXN-11484, EC 2.3.1.47
   L-Alanine + H+ + 7-Hydroxy-7-oxoheptanoyl-[acyl-carrier protein] -> CO2 + 8-Amino-7-oxononanoate + ACP  (cytosol_0)
   Genes: ACZ81_RS06670